Glucosinolate biosynthesis in Escherichia coli (strain 55989 / EAEC)
Subsystem of Path2Models BMID000000140968, a genome-scale metabolic model of Escherichia coli (strain 55989 / EAEC). It holds 3 reactions and 4 genes.
The model assigns no subsystems; reactions are grouped by the KEGG pathway of their KEGG reaction, so a group may be only a fragment of its pathway. Arrows are two-way because the pipeline did not curate directions.

1. L-Valine:2-oxoglutarate aminotransferase (MNXR32586_i), EC 2.6.1.42, 2.6.1.6
   3-methyl-2-oxobutanoate + L-glutamate ⇌ L-valine zwitterion + 2-oxoglutarate  (intracellular)
   Genes: EC55989_4242 or EC55989_2534 or EC55989_4029 or MetaCyc_GJOM_4311_MONOMER

2. L-Isoleucine:2-oxoglutarate aminotransferase (MNXR31743_i), EC 2.6.1.42, 2.6.1.67
   2-oxoglutarate + L-isoleucine zwitterion ⇌ (S)-3-methyl-2-oxovalerate + L-glutamate  (intracellular)
   Genes: EC55989_4242 or MetaCyc_GJOM_4311_MONOMER

3. L-Leucine:2-oxoglutarate aminotransferase (MNXR31792_i), EC 2.6.1.42, 2.6.1.6, 2.6.1.67
   4-methyl-2-oxopentanoate + L-glutamate ⇌ L-leucine zwitterion + 2-oxoglutarate  (intracellular)
   Genes: EC55989_4242 or MetaCyc_GJOM_4311_MONOMER